One subsystem of Published model iRC1080, a genome-scale metabolic model of an organism that the file does not name: 11 reactions and 13 genes.
The model file names no subsystems; reactions are grouped by the subsystem or pathway that their identifiers have in BiGG, VMH, KEGG or MetaCyc, so a group may be only a fragment of its pathway.

1. 1-aminocyclopropane-1-carboxylate synthase, EC 4.4.1.14
   S-Adenosyl-L-methionine -> 1-Aminocyclopropane-1-carboxylate + 5-Methylthioadenosine + H+  (cytosol)
   Genes: CRv4_Au5.s6.g13524.t1 [CRv4_Au5_DOT_s6_DOT_g13524_DOT_t1]

2. acireductone synthase, EC 3.1.3.77, 5.3.2.5
   2,3-diketo-5-methylthio-1-phosphopentane -> 2-Hydroxy-3-keto-5-methylthiopentenyl-1-phosphate + H+  (cytosol)

3. adenosylhomocysteinase, mitochondria, EC 3.3.1.1
   S-Adenosyl-L-homocysteine + H2O <-> Adenosine + L-Homocysteine  (mitochondria)
   Genes: CRv4_Au5.s3.g11226.t1 [CRv4_Au5_DOT_s3_DOT_g11226_DOT_t1]

4. 5-methyltetrahydropteroyltriglutamate---homocysteine S-methyltransferase, EC 2.1.1.14
   H+ + L-Homocysteine + 5-Methyltetrahydropteroyltri-L-glutamate -> Tetrahydropteroyltri-L-glutamate + L-Methionine  (mitochondria)
   Genes: CRv4_Au5.s3.g10761.t1 [CRv4_Au5_DOT_s3_DOT_g10761_DOT_t1]

5. methionine adenosyltransferase, mitochondria, EC 2.5.1.6
   ATP + H2O + L-Methionine -> S-Adenosyl-L-methionine + H+ + Phosphate + Diphosphate  (mitochondria)
   Genes: CRv4_Au5.s6.g12399.t1 [CRv4_Au5_DOT_s6_DOT_g12399_DOT_t1]

6. O-acetyl-L-homoserine acetate-lyase, EC 2.5.1.49
   O-Acetyl-L-homoserine + Reduced thioredoxin + Thiosulfate -> Acetate + H+ + L-Homocysteine + HSO3- + Oxidized thioredoxin  (chloroplast)
   Genes: (CRv4_Au5.s60.g12367.t1 [CRv4_Au5_DOT_s60_DOT_g12367_DOT_t1] and CRv4_Au5.s10.g563.t1 [CRv4_Au5_DOT_s10_DOT_g563_DOT_t1]) or (CRv4_Au5.s60.g12367.t1 [CRv4_Au5_DOT_s60_DOT_g12367_DOT_t1] and CRv4_Au5.s14.g5492.t1 [CRv4_Au5_DOT_s14_DOT_g5492_DOT_t1]) or (CRv4_Au5.s60.g12367.t1 [CRv4_Au5_DOT_s60_DOT_g12367_DOT_t1] and CRv4_Au5.s5.g12205.t1 [CRv4_Au5_DOT_s5_DOT_g12205_DOT_t1]) or (CRv4_Au5.s60.g12367.t1 [CRv4_Au5_DOT_s60_DOT_g12367_DOT_t1] and CRv4_Au5.s5.g12205.t2 [CRv4_Au5_DOT_s5_DOT_g12205_DOT_t2]) or (CRv4_Au5.s60.g12367.t1 [CRv4_Au5_DOT_s60_DOT_g12367_DOT_t1] and CRv4_Au5.s23.g9860.t1 [CRv4_Au5_DOT_s23_DOT_g9860_DOT_t1])

7. O-acetyl-L-homoserine:hydrogen sulfide S-(3-amino-3-carboxypropyl)transferase, EC 2.5.1.49
   O-Acetyl-L-homoserine + Hydrogen sulfide -> Acetate + L-Homocysteine  (chloroplast)
   Genes: CRv4_Au5.s60.g12367.t1 [CRv4_Au5_DOT_s60_DOT_g12367_DOT_t1]

8. O-Acetyl-L-homoserine succinate-lyase, EC 2.5.1.48
   O-Acetyl-L-homoserine + L-Cysteine -> Acetate + L-Cystathionine + H+  (chloroplast)
   Genes: CRv4_Au5.s60.g12367.t1 [CRv4_Au5_DOT_s60_DOT_g12367_DOT_t1]

9. cystathionine beta-lyase, EC 4.4.1.8
   L-Cystathionine + H2O -> L-Homocysteine + Ammonium + Pyruvate  (chloroplast)
   Genes: CRv4_Au5.s16.g6444.t1 [CRv4_Au5_DOT_s16_DOT_g6444_DOT_t1]

10. cystathione synthase, EC 4.2.1.22
   L-Cysteine + O-Phospho-L-homoserine -> L-Cystathionine + Phosphate  (chloroplast)
   Genes: CRv4_Au5.s60.g12367.t1 [CRv4_Au5_DOT_s60_DOT_g12367_DOT_t1]

11. DNA (cytosine-5-)-methyltransferase, EC 2.1.1.37
   S-Adenosyl-L-methionine + DNA cytosine -> S-Adenosyl-L-homocysteine + DNA 5-methylcytosine + H+  (nucleus)
   Genes: CRv4_Au5.s10.g868.t1 [CRv4_Au5_DOT_s10_DOT_g868_DOT_t1] or CRv4_Au5.s12.g2771.t1 [CRv4_Au5_DOT_s12_DOT_g2771_DOT_t1]

Subsystem: Methionine Metabolism